Purine and Pyrimidine Biosynthesis in Desulfovibrio sp.
Subsystem of Desulfovibrio sp. 3_1_syn3 (cgj-tang/MAMBO_MCMC_run), a genome-scale metabolic model of Desulfovibrio sp.. It holds 21 reactions and 27 genes.
The model file names no subsystems; reactions are grouped by the subsystem or pathway that their identifiers have in BiGG, VMH, KEGG or MetaCyc, so a group may be only a fragment of its pathway.

1. adenylosuccinate synthase (ADSS), EC 6.3.4.4
   L-aspartate(1-) + GTP + IMP → N6-(1,2-Dicarboxyethyl)-AMP + GDP + 2 H+ + phosphate  (cytosol)
   Genes: 457398.5.peg.399

2. adenylsuccinate lyase (ADSL1r), EC 4.3.2.2
   N6-(1,2-Dicarboxyethyl)-AMP ⇌ AMP + Fumarate  (cytosol)
   Genes: 457398.5.peg.548

3. adenylosuccinate lyase (ADSL2r), EC 4.3.2.2
   (S)-2-[5-Amino-1-(5-phospho-D-ribosyl)imidazole-4-carboxamido]succinate ⇌ 5-Amino-1-(5-Phospho-D-ribosyl)imidazole-4-carboxamide + Fumarate  (cytosol)
   Genes: 457398.5.peg.548

4. phosphoribosylaminoimidazolecarboxamide formyltransferase (AICART), EC 2.1.2.3
   10-Formyltetrahydrofolate + 5-Amino-1-(5-Phospho-D-ribosyl)imidazole-4-carboxamide ⇌ 5-Formamido-1-(5-phospho-D-ribosyl)imidazole-4-carboxamide + 5,6,7,8-Tetrahydrofolate  (cytosol)
   Genes: 457398.5.peg.2826 or 457398.5.peg.395

5. IMP cyclohydrolase (IMPC), EC 3.5.4.10
   H2O + IMP ⇌ 5-Formamido-1-(5-phospho-D-ribosyl)imidazole-4-carboxamide  (cytosol)
   Genes: 457398.5.peg.2826

6. Fumarate dependent DHORD (DHORDfum), EC 1.3.98.1
   (S)-dihydroorotate + Fumarate → Orotate + Succinate  (cytosol)

7. aspartate carbamoyltransferase (ASPCT), EC 2.1.3.2
   L-aspartate(1-) + Carbamoyl phosphate → N-Carbamoyl-L-aspartate + H+ + phosphate  (cytosol)
   Genes: 457398.5.peg.280

8. dihydroorotase (DHORTS), EC 3.5.2.3
   (S)-dihydroorotate + H2O ⇌ N-Carbamoyl-L-aspartate + H+  (cytosol)
   Genes: 457398.5.peg.279

9. CTP synthase (glutamine) (CTPS2), EC 6.3.4.2
   ATP + L-glutamine + H2O + UTP → ADP + CTP + L-glutamate(1-) + 2 H+ + phosphate  (cytosol)
   Genes: 457398.5.peg.1377

10. dihydoorotic acid dehydrogenase (quinone8) (DHORD2), EC 1.3.5.2
   (S)-dihydroorotate + Ubiquinone-8 → Orotate + Ubiquinol-8  (cytosol)
   Genes: 0000000.0.peg.15 and 0000000.0.peg.425 and 0000000.0.peg.426

11. dihydroorotic acid (menaquinone-8) (DHORD5), EC 1.3.5.2
   (S)-dihydroorotate + Menaquinone 8 → Menaquinol 8 + Orotate  (cytosol)
   Genes: 457398.5.peg.15 or (457398.5.peg.425 and 457398.5.peg.426)

12. (S)-Dihydroorotateoxygen oxidoreductase (DHORDi), EC 1.3.3.1
   (S)-dihydroorotate + O2 → Hydrogen peroxide + Orotate  (cytosol)
   Genes: 0000000.0.peg.15 and 0000000.0.peg.425 and 0000000.0.peg.426

13. glutamine phosphoribosyldiphosphate amidotransferase (GLUPRT), EC 2.4.2.14
   L-glutamine + H2O + 5-Phospho-alpha-D-ribose 1-diphosphate → L-glutamate(1-) + Diphosphate + 5-Phospho-beta-D-ribosylamine  (cytosol)
   Genes: 457398.5.peg.649

14. IMP dehydrogenase (IMPD), EC 1.1.1.205
   H2O + IMP + NAD+ → H+ + NADH + Xanthosine 5'-phosphate  (cytosol)
   Genes: 457398.5.peg.2736

15. GMP synthase (GMPS2), EC 6.3.5.2
   ATP + L-glutamine + H2O + Xanthosine 5'-phosphate → AMP + L-glutamate(1-) + GMP + 2 H+ + Diphosphate  (cytosol)
   Genes: 457398.5.peg.2737 or 457398.5.peg.3041

16. guanylate kinase (GMPdATP) (GK2), EC 2.7.4.8
   dATP + GMP ⇌ dADP + GDP  (cytosol)
   Genes: 0000000.0.peg.1714

17. orotidine-5'-phosphate decarboxylase (OMPDC), EC 4.1.1.23
   H+ + Orotidine 5'-phosphate → CO2 + UMP  (cytosol)
   Genes: 457398.5.peg.1722

18. phosphoribosylaminoimidazolesuccinocarboxamide synthase (PRASCSi), EC 6.3.2.6
   5-amino-1-(5-phospho-D-ribosyl)imidazole-4-carboxylate + L-aspartate(1-) + ATP → (S)-2-[5-Amino-1-(5-phospho-D-ribosyl)imidazole-4-carboxamido]succinate + ADP + H+ + phosphate  (cytosol)
   Genes: 457398.5.peg.2004

19. phosphoribosylformylglycinamidine synthase (PRFGS), EC 1.1.1.21
   ATP + N2-Formyl-N1-(5-phospho-D-ribosyl)glycinamide + L-glutamine + H2O → ADP + 2-(Formamido)-N1-(5-phospho-D-ribosyl)acetamidine + L-glutamate(1-) + H+ + phosphate  (cytosol)
   Genes: 457398.5.peg.1179 or 457398.5.peg.1378

20. phosphoribosylaminoimidazole synthase (PRAIS), EC 6.3.3.1
   ATP + 2-(Formamido)-N1-(5-phospho-D-ribosyl)acetamidine → ADP + 5-amino-1-(5-phospho-D-ribosyl)imidazole + 2 H+ + phosphate  (cytosol)
   Genes: 457398.5.peg.3100

21. yUMP synthetase (YUMPS), EC 4.2.1.70
   alpha-D-Ribose 5-phosphate + uracil ⇌ H2O + Pseudouridine 5-phosphate  (cytosol)
   Genes: (0000000.0.peg.1075 and 0000000.0.peg.2051) or (0000000.0.peg.1720 and 0000000.0.peg.2051) or 0000000.0.peg.830

Genes: 457398.5.peg.548, 457398.5.peg.399, 457398.5.peg.2826, 457398.5.peg.395, 457398.5.peg.280, 457398.5.peg.1377, 0000000.0.peg.15, 0000000.0.peg.425, 0000000.0.peg.426, 457398.5.peg.15, 457398.5.peg.425, 457398.5.peg.426, 457398.5.peg.279, 0000000.0.peg.1714, 457398.5.peg.649, 457398.5.peg.2737, 457398.5.peg.3041, 457398.5.peg.2736, 457398.5.peg.1722, 457398.5.peg.3100, 457398.5.peg.2004, 457398.5.peg.1179, 457398.5.peg.1378, 0000000.0.peg.1075, 0000000.0.peg.2051, 0000000.0.peg.1720, 0000000.0.peg.830